Glycerophospholipid metabolism in Streptococcus parauberis KCTC 11537
Subsystem of KBase model GCF_000213825.1, a genome-scale metabolic model of Streptococcus parauberis KCTC 11537. It holds 42 reactions and 8 genes.
The model file names no subsystems; reactions are grouped by the subsystem or pathway that their identifiers have in BiGG, VMH, KEGG or MetaCyc, so a group may be only a fragment of its pathway.

1. diacylglycerol kinase (n-C14:1), EC 2.7.1.107
   ATP + 1,2-Diacyl-sn-glycerol ditetradec-7-enoyl ⇌ ADP + 1,2-ditetradec-7-enoyl-sn-glycerol 3-phosphate  (cytosol)
   Genes: STP_RS01840

2. CDP-diacylglycerol synthetase (n-C14:1), EC 2.7.7.41
   CTP + 1,2-ditetradec-7-enoyl-sn-glycerol 3-phosphate ⇌ PPi + H+ + CDP-1,2-ditetradec-7-enoylglycerol  (cytosol)
   Genes: STP_RS08645

3. Phosphatidylglycerol synthase (n-C14:1), EC 2.7.8.5
   Glycerol-3-phosphate + CDP-1,2-ditetradec-7-enoylglycerol ⇌ CMP + Phosphatidylglycerophosphate ditetradec-7-enoyl  (cytosol)
   Genes: STP_RS10950

4. sn-Glycerol-3-phosphate:oxygen 2-oxidoreductase, EC 1.1.3.21
   O2 + Glycerol-3-phosphate → H2O2 + Glycerone-phosphate  (cytosol)
   Genes: STP_RS01565

5. sn-Glycerol-3-phosphate:NADP+ 2-oxidoreductase, EC 1.1.1.94
   NADP + Glycerol-3-phosphate ⇌ NADPH + H+ + Glycerone-phosphate  (cytosol)
   Genes: STP_RS10130

6. sn-Glycerol-3-phosphate:NAD+ 2-oxidoreductase, EC 1.1.1.8, 1.1.1.94
   NAD + Glycerol-3-phosphate ⇌ NADH + H+ + Glycerone-phosphate  (cytosol)
   Genes: STP_RS10130

7. glycerol-3-phosphate acyltransferase (C18:0), EC 2.3.1.15
   H+ + Glycerol-3-phosphate + Octadecanoyl-ACP ⇌ ACP + 1-octadecanoyl-sn-glycerol 3-phosphate  (cytosol)
   Genes: STP_RS04850 and STP_RS00215

8. 1-octadecanoyl-sn-glycerol 3-phosphate O-acyltransferase (n-C18:0), EC 2.3.1.51
   2 H+ + Octadecanoyl-ACP + 1-octadecanoyl-sn-glycerol 3-phosphate → ACP + 1,2-dioctadecanoyl-sn-glycerol 3-phosphate  (cytosol)
   Genes: STP_RS05920

9. CDP-diacylglycerol synthetase (n-C18:0), EC 2.7.7.41
   CTP + 1,2-dioctadecanoyl-sn-glycerol 3-phosphate ⇌ PPi + H+ + CDP-1,2-dioctadecanoylglycerol  (cytosol)
   Genes: STP_RS08645

10. Phosphatidylglycerol synthase (n-C18:0), EC 2.7.8.5
   Glycerol-3-phosphate + CDP-1,2-dioctadecanoylglycerol ⇌ CMP + Phosphatidylglycerophosphate dioctadecanoyl  (cytosol)
   Genes: STP_RS10950

11. phosphatidylglycerol phosphate phosphatase (n-C18:0), EC 3.1.3.27
   H2O + Phosphatidylglycerophosphate dioctadecanoyl → Phosphate + H+ + Phosphatidylglycerol dioctadecanoyl  (cytosol)

12. Phosphatidylserine syntase (n-C18:0), EC 2.7.8.8
   L-Serine + CDP-1,2-dioctadecanoylglycerol → CMP + 2 H+ + phosphatidylserine dioctadecanoyl  (cytosol)

13. Phosphatidylserine decarboxylase (n-C18:0), EC 4.1.1.65
   2 H+ + phosphatidylserine dioctadecanoyl → CO2 + phosphatidylethanolamine dioctadecanoyl  (cytosol)

14. diacylglycerol kinase (n-C18:0), EC 2.7.1.107
   ATP + 1,2-Diacyl-sn-glycerol dioctadecanoyl ⇌ ADP + 1,2-dioctadecanoyl-sn-glycerol 3-phosphate  (cytosol)
   Genes: STP_RS01840

15. diacylglycerol kinase (n-C18:1), EC 2.7.1.107
   ATP + 1,2-Diacyl-sn-glycerol dioctadec-11-enoyl ⇌ ADP + 1,2-dioctadec-11-enoyl-sn-glycerol 3-phosphate  (cytosol)
   Genes: STP_RS01840

16. CDP-diacylglycerol synthetase (n-C18:1), EC 2.7.7.41
   CTP + 1,2-dioctadec-11-enoyl-sn-glycerol 3-phosphate ⇌ PPi + H+ + CDP-1,2-dioctadec-11-enoylglycerol  (cytosol)
   Genes: STP_RS08645

17. Phosphatidylglycerol synthase (n-C18:1), EC 2.7.8.5
   Glycerol-3-phosphate + CDP-1,2-dioctadec-11-enoylglycerol ⇌ CMP + Phosphatidylglycerophosphate dioctadec-11-enoyl  (cytosol)
   Genes: STP_RS10950

18. diacylglycerol kinase (n-C16:0), EC 2.7.1.107
   ATP + 1,2-Diacyl-sn-glycerol dihexadecanoyl ⇌ ADP + 1,2-dihexadecanoyl-sn-glycerol 3-phosphate  (cytosol)
   Genes: STP_RS01840

19. CDP-diacylglycerol synthetase (n-C16:0), EC 2.7.7.41
   CTP + 1,2-dihexadecanoyl-sn-glycerol 3-phosphate ⇌ PPi + H+ + CDP-1,2-dihexadecanoylglycerol  (cytosol)
   Genes: STP_RS08645

20. Phosphatidylglycerol synthase (n-C16:0), EC 2.7.8.5
   Glycerol-3-phosphate + CDP-1,2-dihexadecanoylglycerol ⇌ CMP + Phosphatidylglycerophosphate dihexadecanoyl  (cytosol)
   Genes: STP_RS10950

21. glycerol-3-phosphate acyltransferase (C12:0), EC 2.3.1.15
   Glycerol-3-phosphate + Dodecanoyl-ACP → ACP + 1-dodecanoyl-sn-glycerol 3-phosphate  (cytosol)
   Genes: STP_RS04850 and STP_RS00215

22. 1-tetradecanoyl-sn-glycerol 3-phosphate O-acyltransferase (n-C12:0), EC 2.3.1.51
   H+ + Dodecanoyl-ACP + 1-dodecanoyl-sn-glycerol 3-phosphate → ACP + 1,2-didodecanoyl-sn-glycerol 3-phosphate  (cytosol)
   Genes: STP_RS05920

23. CDP-diacylglycerol synthetase (n-C12:0), EC 2.7.7.41
   CTP + 1,2-didodecanoyl-sn-glycerol 3-phosphate ⇌ PPi + H+ + CDP-1,2-didodecanoylglycerol  (cytosol)
   Genes: STP_RS08645

24. Phosphatidylglycerol synthase (n-C12:0), EC 2.7.8.5
   Glycerol-3-phosphate + CDP-1,2-didodecanoylglycerol ⇌ CMP + Phosphatidylglycerophosphate didodecanoyl  (cytosol)
   Genes: STP_RS10950

25. diacylglycerol kinase (n-C12:0), EC 2.7.1.107
   ATP + 1,2-Diacyl-sn-glycerol didodecanoyl ⇌ ADP + 1,2-didodecanoyl-sn-glycerol 3-phosphate  (cytosol)
   Genes: STP_RS01840

26. glycerol-3-phosphate acyltransferase (C14:0), EC 2.3.1.15
   Glycerol-3-phosphate + Myristoyl-ACP → ACP + 1-tetradecanoyl-sn-glycerol 3-phosphate  (cytosol)
   Genes: STP_RS04850 and STP_RS00215

27. 1-tetradecanoyl-sn-glycerol 3-phosphate O-acyltransferase (n-C14:0), EC 2.3.1.51
   H+ + Myristoyl-ACP + 1-tetradecanoyl-sn-glycerol 3-phosphate → ACP + 1,2-ditetradecanoyl-sn-glycerol 3-phosphate  (cytosol)
   Genes: STP_RS05920

28. CDP-diacylglycerol synthetase (n-C14:0), EC 2.7.7.41
   CTP + 1,2-ditetradecanoyl-sn-glycerol 3-phosphate ⇌ PPi + H+ + CDP-1,2-ditetradecanoylglycerol  (cytosol)
   Genes: STP_RS08645

29. Phosphatidylglycerol synthase (n-C14:0), EC 2.7.8.5
   Glycerol-3-phosphate + CDP-1,2-ditetradecanoylglycerol ⇌ CMP + Phosphatidylglycerophosphate ditetradecanoyl  (cytosol)
   Genes: STP_RS10950

30. diacylglycerol kinase (n-C14:0), EC 2.7.1.107
   ATP + 1,2-Diacyl-sn-glycerol ditetradecanoyl ⇌ ADP + 1,2-ditetradecanoyl-sn-glycerol 3-phosphate  (cytosol)
   Genes: STP_RS01840

31. glycerol-3-phosphate acyltransferase (C18:1), EC 2.3.1.15
   2 H+ + Glycerol-3-phosphate + Octadecenoyl-ACP → ACP + 1-octadec-11-enoyl-sn-glycerol 3-phosphate  (cytosol)
   Genes: STP_RS04850 and STP_RS00215

32. 1-octadec-7-enoyl-sn-glycerol 3-phosphate O-acyltransferase (n-C18:1), EC 2.3.1.51
   H+ + Octadecenoyl-ACP + 1-octadec-11-enoyl-sn-glycerol 3-phosphate → ACP + 1,2-dioctadec-11-enoyl-sn-glycerol 3-phosphate  (cytosol)
   Genes: STP_RS05920

33. glycerol-3-phosphate acyltransferase (C14:1), EC 2.3.1.15
   2 H+ + Glycerol-3-phosphate + Tetradecenoyl-ACP → ACP + 1-tetradec-7-enoyl-sn-glycerol 3-phosphate  (cytosol)
   Genes: STP_RS04850 and STP_RS00215

34. 1-tetradec-7-enoyl-sn-glycerol 3-phosphate O-acyltransferase (n-C14:1), EC 2.3.1.51
   H+ + Tetradecenoyl-ACP + 1-tetradec-7-enoyl-sn-glycerol 3-phosphate → ACP + 1,2-ditetradec-7-enoyl-sn-glycerol 3-phosphate  (cytosol)
   Genes: STP_RS05920

35. glycerol-3-phosphate acyltransferase (C16:1), EC 2.3.1.15
   2 H+ + Glycerol-3-phosphate + Hexadecenoyl-ACP → ACP + 1-hexadec-9-enoyl-sn-glycerol 3-phosphate  (cytosol)
   Genes: STP_RS04850 and STP_RS00215

36. 1-hexadec-7-enoyl-sn-glycerol 3-phosphate O-acyltransferase (n-C16:1), EC 2.3.1.51
   H+ + Hexadecenoyl-ACP + 1-hexadec-9-enoyl-sn-glycerol 3-phosphate → ACP + 1,2-dihexadec-9-enoyl-sn-glycerol 3-phosphate  (cytosol)
   Genes: STP_RS05920

37. CDP-diacylglycerol synthetase (n-C16:1), EC 2.7.7.41
   CTP + 1,2-dihexadec-9-enoyl-sn-glycerol 3-phosphate ⇌ PPi + H+ + CDP-1,2-dihexadec-9-enoylglycerol  (cytosol)
   Genes: STP_RS08645

38. Phosphatidylglycerol synthase (n-C16:1), EC 2.7.8.5
   Glycerol-3-phosphate + CDP-1,2-dihexadec-9-enoylglycerol ⇌ CMP + Phosphatidylglycerophosphate dihexadec-9-enoyl  (cytosol)
   Genes: STP_RS10950

39. diacylglycerol kinase (n-C16:1), EC 2.7.1.107
   ATP + 1,2-Diacyl-sn-glycerol dihexadec-9-enoyl ⇌ ADP + 1,2-dihexadec-9-enoyl-sn-glycerol 3-phosphate  (cytosol)
   Genes: STP_RS01840

40. glycerol-3-phosphate acyltransferase (C16:0), EC 2.3.1.15
   2 H+ + Glycerol-3-phosphate + Palmitoyl-ACP → ACP + 1-hexadecanoyl-sn-glycerol 3-phosphate  (cytosol)
   Genes: STP_RS04850 and STP_RS00215

41. 1-hexadecanoyl-sn-glycerol 3-phosphate O-acyltransferase (n-C16:0), EC 2.3.1.51
   H+ + Palmitoyl-ACP + 1-hexadecanoyl-sn-glycerol 3-phosphate → ACP + 1,2-dihexadecanoyl-sn-glycerol 3-phosphate  (cytosol)
   Genes: STP_RS05920

42. CTP:sn-glycerol-3-phosphate cytidylyltransferase, EC 2.7.7.39
   CTP + Glycerol-3-phosphate → PPi + CDPglycerol  (cytosol)

Genes: STP_RS05920, STP_RS01840, STP_RS08645, STP_RS01565, STP_RS10130, STP_RS04850, STP_RS00215, STP_RS10950